A KEGG organism pathway
Organism: Colwellia sp. MT41 (Prokaryotes > Bacteria > other Gammaproteobacteria > Colwellia)
Projected from a reference pathway through KEGG orthologs, so not all of it need apply to this organism.

[Reaction sequence 1]
Step 1: Pantothenate => D-4'-Phosphopantothenate. ATP + Pantothenate <=> ADP + D-4'-Phosphopantothenate (R03018, EC 2.7.1.33). Catalysed by type III pantothenate kinase: CMT41_16835.
Step 2: D-4'-Phosphopantothenate => (R)-4'-Phosphopantothenoyl-L-cysteine. CTP + D-4'-Phosphopantothenate + L-Cysteine <=> CMP + Diphosphate + (R)-4'-Phosphopantothenoyl-L-cysteine (R04231, EC 6.3.2.5). Catalysed by phosphopantothenoylcysteine decarboxylase / phosphopantothenate---cysteine ligase: CMT41_00895.
Step 3: (R)-4'-Phosphopantothenoyl-L-cysteine => Pantetheine 4'-phosphate. (R)-4'-Phosphopantothenoyl-L-cysteine <=> Pantetheine 4'-phosphate + CO2 (R03269, EC 4.1.1.36). Catalysed by phosphopantothenoylcysteine decarboxylase / phosphopantothenate---cysteine ligase: CMT41_00895.
Step 4: Pantetheine 4'-phosphate <=> Dephospho-CoA. ATP + Pantetheine 4'-phosphate <=> Diphosphate + Dephospho-CoA (R03035, EC 2.7.7.3). Catalysed by pantetheine-phosphate adenylyltransferase: CMT41_00940.
Step 5: Dephospho-CoA => CoA. ATP + Dephospho-CoA <=> ADP + CoA (R00130, EC 2.7.1.24). Catalysed by dephospho-CoA kinase: coaE (CMT41_15510).

[Reaction sequence 2]
Step 1: L-Valine <=> 3-Methyl-2-oxobutanoic acid. L-Valine + 2-Oxoglutarate <=> 3-Methyl-2-oxobutanoic acid + L-Glutamate (R01214, EC 2.6.1.42). Catalysed by branched-chain amino acid aminotransferase: CMT41_08770.
Step 2: 3-Methyl-2-oxobutanoic acid => 2-Dehydropantoate. 5,10-Methylenetetrahydrofolate + 3-Methyl-2-oxobutanoic acid + H2O <=> Tetrahydrofolate + 2-Dehydropantoate (R01226, EC 2.1.2.11). Catalysed by 3-methyl-2-oxobutanoate hydroxymethyltransferase: panB (CMT41_14840).
Step 3: 2-Dehydropantoate <=> (R)-Pantoate. (R)-Pantoate + NADP+ <=> 2-Dehydropantoate + NADPH + H+ (R02472, EC 1.1.1.169). Catalysed by 2-dehydropantoate 2-reductase: CMT41_04250.
Step 4: New starting compound: L-Aspartate => beta-Alanine. L-Aspartate <=> beta-Alanine + CO2 (R00489, EC 4.1.1.11). Catalysed by aspartate 1-decarboxylase: CMT41_03835.
Step 5: (R)-Pantoate + beta-Alanine => Pantothenate. ATP + (R)-Pantoate + beta-Alanine <=> AMP + Diphosphate + Pantothenate (R02473, EC 6.3.2.1). Catalysed by pantoate--beta-alanine ligase: CMT41_14845.

[Further reactions]
- Pantetheine 4'-phosphate <=> Dephospho-CoA. Dephospho-CoA + H2O <=> Pantetheine 4'-phosphate + AMP (R03036, EC 3.6.1.9). Catalysed by nucleoside triphosphate diphosphatase: mazG (CMT41_14025).
- CoA + Apo-[acyl-carrier protein] => Acyl-carrier protein + Adenosine 3',5'-bisphosphate. CoA + Apo-[acyl-carrier protein] <=> Adenosine 3',5'-bisphosphate + Acyl-carrier protein (R01625, EC 2.7.8.-). Catalysed by 4'-phosphopantetheinyl transferase: CMT41_07185.
- Acyl-carrier protein => Pantetheine 4'-phosphate + Apo-[acyl-carrier protein]. Acyl-carrier protein + H2O <=> Pantetheine 4'-phosphate + Apo-[acyl-carrier protein] (R01623, EC 3.1.4.14). Catalysed by acyl carrier protein phosphodiesterase: CMT41_05240.
- Pyruvate => (S)-2-Acetolactate. (S)-2-Acetolactate + CO2 <=> 2 Pyruvate (R00226, EC 2.2.1.6). Catalysed by acetolactate synthase I/II/III large subunit: CMT41_06595, CMT41_17345; acetolactate synthase I/III small subunit: ilvH (CMT41_06590); acetolactate synthase II small subunit: CMT41_17350.
- (S)-2-Acetolactate => (R)-2,3-Dihydroxy-3-methylbutanoate. (R)-2,3-Dihydroxy-3-methylbutanoate + NADP+ <=> (S)-2-Acetolactate + NADPH + H+ (R04439, EC 1.1.1.86). Catalysed by ketol-acid reductoisomerase: CMT41_17330.
- (R)-2,3-Dihydroxy-3-methylbutanoate => 3-Methyl-2-oxobutanoic acid. (R)-2,3-Dihydroxy-3-methylbutanoate <=> 3-Methyl-2-oxobutanoic acid + H2O (R04441, EC 4.2.1.9). Catalysed by dihydroxy-acid dehydratase: CMT41_17315.
- Pantetheine => Pantetheine 4'-phosphate. ATP + Pantetheine <=> ADP + Pantetheine 4'-phosphate (R02971, EC 2.7.1.33). Catalysed by type III pantothenate kinase: CMT41_16835.
- N-((R)-Pantothenoyl)-L-cysteine => (R)-4'-Phosphopantothenoyl-L-cysteine. ATP + N-((R)-Pantothenoyl)-L-cysteine <=> ADP + (R)-4'-Phosphopantothenoyl-L-cysteine (R04391, EC 2.7.1.33). Catalysed by type III pantothenate kinase: CMT41_16835.

The pathway described above: Pantothenate and CoA biosynthesis - Colwellia sp. MT41
KEGG pathway com00770
Class: Metabolism > Metabolism of cofactors and vitamins

[Modules complete in this genome]
- Valine/isoleucine biosynthesis, pyruvate => valine / 2-oxobutanoate => isoleucine (M00019)
- Coenzyme A biosynthesis, pantothenate => CoA (M00120)
